One subsystem of EMBL GEMs Leptotrichia buccalis C 1013 b DSM 1135, a genome-scale metabolic model of Leptotrichia buccalis C 1013 b DSM 1135: 4 reactions and 1 gene.
The model file names no subsystems; reactions are grouped by the subsystem or pathway that their identifiers have in BiGG, VMH, KEGG or MetaCyc, so a group may be only a fragment of its pathway.

1. 3  nucleotidase  3  AMP, EC 3.1.3.6
   H2O + 3'-AMP → Adenosine + Phosphate  (cytosol)
   Genes: WP_015770165.1

2. 3  nucleotidase  3  UMP, EC 3.1.3.6
   H2O + 3'-UMP → Phosphate + Uridine  (cytosol)
   Genes: WP_015770165.1

3. 3  nucleotidase  3  cMP, EC 3.1.3.6
   H2O + 3'-cmp → Cytidine + Phosphate  (cytosol)
   Genes: WP_015770165.1

4. 3  nucleotidase  guanosine 3  phosphate, EC 3.1.3.6
   H2O + 3'-GMP → Guanosine + Phosphate  (cytosol)
   Genes: WP_015770165.1

Subsystem: Nucleotides and nucleic acids